Fructose and mannose metabolism in Blautia torques ERR1203943
Subsystem of AGORA2 Blautia torques ERR1203943, a genome-scale metabolic model of Blautia torques ERR1203943, version 2.01. It holds 11 reactions and 10 genes.

1. D-Fructose 1-Phosphate D-Glyceraldehyde-3-Phosphate-Lyase, EC 4.1.2.13
   D-Fructose 1-phosphate ⇌ Dihydroxyacetone phosphate + D-Glyceraldehyde  (cytosol)
   Genes: ERR1203943.contigs.RAST.CDS.2130

2. Rhamnulose-1-phosphate aldolase, EC 4.1.2.19
   L-Rhamnulose 1-phosphate ⇌ Dihydroxyacetone phosphate + (S)-lactaldehyde  (cytosol)
   Genes: ERR1203943.contigs.RAST.CDS.251

3. L-fucose isomerase, EC 5.3.1.25
   L-fucose ⇌ L-fuculose  (cytosol)
   Genes: ERR1203943.contigs.RAST.CDS.865

4. L-fuculokinase, EC 2.7.1.51
   ATP + L-fuculose → ADP + L-Fuculose 1-phosphate + H+  (cytosol)
   Genes: ERR1203943.contigs.RAST.CDS.864

5. Hexokinase (D-Mannose:ATP), EC 2.7.1.1, 2.7.1.7
   ATP + D-Mannose → ADP + H+ + D-Mannose 6-phosphate  (cytosol)

6. Mannose-6-Phosphate Isomerase, EC 5.3.1.8
   D-Mannose 6-phosphate ⇌ D-Fructose 6-phosphate  (cytosol)

7. Phosphomannomutase, EC 5.4.2.8
   D-Mannose 1-phosphate ⇌ D-Mannose 6-phosphate  (cytosol)
   Genes: ERR1203943.contigs.RAST.CDS.2078

8. Hexokinase (D-Fructose:ATP), EC 2.7.1.1, 2.7.1.4
   ATP + D-Fructose → ADP + D-Fructose 6-phosphate + H+  (cytosol)
   Genes: ERR1203943.contigs.RAST.CDS.1045 or ERR1203943.contigs.RAST.CDS.1990

9. Alpha-galactosidase (EC 3.2.1.22)
   H2O + mannotriose (beta-1,4) ⇌ D-Galactose + Melibiose  (cytosol)
   Genes: ERR1203943.contigs.RAST.CDS.2310

10. L-rhamnose isomerase, EC 5.3.1.14
   L-Rhamnose ⇌ L-Rhamnulose  (cytosol)
   Genes: ERR1203943.contigs.RAST.CDS.1427

11. rhamnulokinase, EC 2.7.1.5
   ATP + L-Rhamnulose → ADP + H+ + L-Rhamnulose 1-phosphate  (cytosol)
   Genes: ERR1203943.contigs.RAST.CDS.1428

Genes: ERR1203943.contigs.RAST.CDS.2130, ERR1203943.contigs.RAST.CDS.865, ERR1203943.contigs.RAST.CDS.864, ERR1203943.contigs.RAST.CDS.1045, ERR1203943.contigs.RAST.CDS.1990, ERR1203943.contigs.RAST.CDS.2310, ERR1203943.contigs.RAST.CDS.2078, ERR1203943.contigs.RAST.CDS.1427, ERR1203943.contigs.RAST.CDS.1428, ERR1203943.contigs.RAST.CDS.251